Alanine, aspartate and glutamate metabolism - Pasteurella multocida subsp. multocida 3480
KEGG pathway pul00250
Organism: Pasteurella multocida subsp. multocida 3480 (Prokaryotes > Bacteria > other Gammaproteobacteria > Pasteurella)
Projected from a reference pathway through KEGG orthologs, so not all of it need apply to this organism.
Class: Metabolism > Amino acid metabolism

Reactions
- Succinate semialdehyde => Succinate. Succinate semialdehyde + NAD+ + H2O <=> Succinate + NADH + H+ (R00713, EC 1.2.1.16). Catalysed by succinate-semialdehyde dehydrogenase / glutarate-semialdehyde dehydrogenase: NT08PM_1863.
- Succinate semialdehyde => Succinate. Succinate semialdehyde + NADP+ + H2O <=> Succinate + NADPH + H+ (R00714, EC 1.2.1.16, 1.2.1.79). Catalysed by succinate-semialdehyde dehydrogenase / glutarate-semialdehyde dehydrogenase: NT08PM_1863.
- L-Glutamate <=> Ammonia + 2-Oxoglutarate. L-Glutamate + NADP+ + H2O <=> 2-Oxoglutarate + Ammonia + NADPH + H+ (R00248, EC 1.4.1.4). Catalysed by glutamate dehydrogenase (NADP+): NT08PM_1351.
- L-Glutamate => L-Glutamine. ATP + L-Glutamate + Ammonia <=> ADP + Orthophosphate + L-Glutamine (R00253, EC 6.3.1.2). Catalysed by glutamine synthetase: NT08PM_2292.
- L-Glutamine => Ammonia + L-Glutamate. L-Glutamine + H2O <=> L-Glutamate + Ammonia (R00256, EC 6.3.5.5). Catalysed by carbamoyl-phosphate synthase large subunit: NT08PM_1831; carbamoyl-phosphate synthase small subunit: NT08PM_1828.
- L-Glutamine => Carbamoyl phosphate. 2 ATP + L-Glutamine + HCO3- + H2O <=> 2 ADP + Orthophosphate + L-Glutamate + Carbamoyl phosphate (R00575, EC 6.3.5.5). Catalysed by carbamoyl-phosphate synthase large subunit: NT08PM_1831; carbamoyl-phosphate synthase small subunit: NT08PM_1828.
- L-Glutamine => D-Glucosamine 6-phosphate. L-Glutamine + D-Fructose 6-phosphate <=> L-Glutamate + D-Glucosamine 6-phosphate (R00768, EC 2.6.1.16). Catalysed by glutamine---fructose-6-phosphate transaminase (isomerizing): NT08PM_2085.
- L-Glutamine => 5-Phosphoribosylamine. 5-Phosphoribosylamine + Diphosphate + L-Glutamate <=> L-Glutamine + 5-Phospho-alpha-D-ribose 1-diphosphate + H2O (R01072, EC 2.4.2.14). Catalysed by amidophosphoribosyltransferase: NT08PM_0571.
- (S)-1-Pyrroline-5-carboxylate <=> L-Glutamate. (S)-1-Pyrroline-5-carboxylate + NAD+ + 2 H2O <=> L-Glutamate + NADH + H+ (R00707, EC 1.2.1.88). Catalysed by RHH-type transcriptional regulator, proline utilization regulon repressor / proline dehydrogenase / delta 1-pyrroline-5-carboxylate dehydrogenase: NT08PM_0710.
- (S)-1-Pyrroline-5-carboxylate <=> L-Glutamate. (S)-1-Pyrroline-5-carboxylate + NADP+ + 2 H2O <=> L-Glutamate + NADPH + H+ (R00708, EC 1.2.1.88). Catalysed by RHH-type transcriptional regulator, proline utilization regulon repressor / proline dehydrogenase / delta 1-pyrroline-5-carboxylate dehydrogenase: NT08PM_0710.
- L-Alanine <=> Pyruvate. L-Alanine + 2-Oxoglutarate <=> Pyruvate + L-Glutamate (R00258, EC 2.6.1.2). Catalysed by alanine-synthesizing transaminase: NT08PM_1341.
- L-Aspartate <=> Oxaloacetate. L-Aspartate + 2-Oxoglutarate <=> Oxaloacetate + L-Glutamate (R00355, EC 2.6.1.1). Catalysed by aspartate aminotransferase: NT08PM_0677.
- L-Aspartate => L-Asparagine. ATP + L-Aspartate + Ammonia <=> AMP + Diphosphate + L-Asparagine (R00483, EC 6.3.1.1). Catalysed by aspartate--ammonia ligase: NT08PM_1908.
- L-Aspartate => Fumarate. L-Aspartate <=> Fumarate + Ammonia (R00490, EC 4.3.1.1). Catalysed by aspartate ammonia-lyase: NT08PM_0118.
- L-Aspartate => N6-(1,2-Dicarboxyethyl)-AMP. GTP + IMP + L-Aspartate <=> GDP + Orthophosphate + N6-(1,2-Dicarboxyethyl)-AMP (R01135, EC 6.3.4.4). Catalysed by adenylosuccinate synthase: NT08PM_0312.
- N6-(1,2-Dicarboxyethyl)-AMP => Fumarate. N6-(1,2-Dicarboxyethyl)-AMP <=> Fumarate + AMP (R01083, EC 4.3.2.2). Catalysed by adenylosuccinate lyase: NT08PM_1543.
- L-Aspartate => N-(L-Arginino)succinate. ATP + L-Citrulline + L-Aspartate <=> AMP + Diphosphate + N-(L-Arginino)succinate (R01954, EC 6.3.4.5). Catalysed by argininosuccinate synthase: NT08PM_0451.
- N-(L-Arginino)succinate => Fumarate. N-(L-Arginino)succinate <=> Fumarate + L-Arginine (R01086, EC 4.3.2.1). Catalysed by argininosuccinate lyase: NT08PM_0037.

Compounds on the reference map, across all species
Ammonia; Pyruvate; L-Glutamate; 2-Oxoglutarate; Oxaloacetate; L-Alanine; Succinate; L-Aspartate; L-Glutamine; Fumarate; L-Asparagine; Citrate; Carbamoyl phosphate; Succinate semialdehyde; 4-Aminobutanoate; D-Glucosamine 6-phosphate; D-Aspartate; N-Carbamoyl-L-aspartate; 2-Oxoglutaramate; N-Acetyl-L-aspartate; 2-Oxosuccinamate; 5-Phosphoribosylamine; N-(L-Arginino)succinate; N6-(1,2-Dicarboxyethyl)-AMP; (S)-1-Pyrroline-5-carboxylate; N-Acetylaspartylglutamate; beta-Citryl-L-glutamate; N-Acetylaspartylglutamylglutamate

Related pathways
- Glycolysis / Gluconeogenesis; Citrate cycle (TCA cycle); Arginine biosynthesis; Purine metabolism; Pyrimidine metabolism; Glycine, serine and threonine metabolism; Monobactam biosynthesis; Lysine biosynthesis; Arginine and proline metabolism; Histidine metabolism; Cyanoamino acid metabolism; D-Amino acid metabolism; Glutathione metabolism; Amino sugar and nucleotide sugar metabolism; Pyruvate metabolism; Glyoxylate and dicarboxylate metabolism; Butanoate metabolism; C5-Branched dibasic acid metabolism; Nicotinate and nicotinamide metabolism; Pantothenate and CoA biosynthesis; Porphyrin metabolism; Nitrogen metabolism
